ecoli_k12-draft (kshitijtandon/fisabio-gapseq-workshop): genome-scale metabolic model of an organism or community that the file does not name
File ecoli_k12-draft.xml in the GitHub repository kshitijtandon/fisabio-gapseq-workshop.
gapseq version: 1.3.1; Sequence DB md5sum: b470543 (2026-05-30, Bacteria)

The model has 2802 reactions, 2265 metabolites and 1144 genes. Metabolites by compartment: cytosol 2032, extracellular space 207, periplasm 26.

Subsystems (reactions, genes):
- Reactions with no subsystem: 319, 265
- Exchange and demand reactions: 208, 0
- oleate beta-oxidation: 113, 13
- palmitate biosynthesis II (type II fatty acid synthase): 96, 12
- stearate biosynthesis II (bacteria and plants): 96, 12
- PWY-8279: 87, 12
- stearate biosynthesis IV: 82, 11
- fatty acid salvage: 81, 12
- anteiso-branched-chain fatty acid biosynthesis: 71, 15
- odd iso-branched-chain fatty acid biosynthesis: 71, 15
- even iso-branched-chain fatty acid biosynthesis: 71, 15
- mycolate biosynthesis: 70, 13
- fatty acid beta-oxidation I: 67, 10
- type I lipoteichoic acid biosynthesis (S. aureus): 63, 6
- palmitoleate biosynthesis I (from (5Z)-dodec-5-enoate): 63, 12
- platensimycin biosynthesis: 62, 13
- fatty acid elongation -- saturated: 62, 10
- (5Z)-dodecenoate biosynthesis II: 62, 10
- benzoyl-CoA biosynthesis: 60, 10
- streptorubin B biosynthesis: 59, 10
- 8-amino-7-oxononanoate biosynthesis I: 58, 12
- octane oxidation: 57, 13
- (5Z)-dodecenoate biosynthesis I: 57, 10
- gondoate biosynthesis (anaerobic): 57, 10
- oleate biosynthesis IV (anaerobic): 57, 10
- heterolactic fermentation: 53, 26
- Dummy subsystem: 52, 4
- cis-vaccenate biosynthesis: 52, 12
- CDP-diacylglycerol biosynthesis II: 51, 5
- CDP-diacylglycerol biosynthesis I: 51, 5
- pyrimidine deoxyribonucleotides de novo biosynthesis I: 50, 78
- phospholipases: 49, 1
- pyrimidine deoxyribonucleotides de novo biosynthesis III: 48, 77
- L-tryptophan degradation V (side chain pathway): 46, 13
- methyl ketone biosynthesis (engineered): 46, 5
- adipate biosynthesis: 44, 12
- adipate degradation: 44, 12
- glycolysis I (from glucose 6-phosphate): 43, 18
- ethanol degradation II: 43, 16
- phenylacetate degradation I (aerobic): 43, 11
- glycolysis III (from glucose): 42, 16
- aromatic biogenic amine degradation (bacteria): 42, 11
- benzoyl-CoA degradation I (aerobic): 42, 10
- cholesterol degradation to androstenedione I (cholesterol oxidase): 41, 8
- cholesterol degradation to androstenedione II (cholesterol dehydrogenase): 41, 8
- 8-amino-7-oxononanoate biosynthesis IV: 40, 9
- palmitate biosynthesis I (type I fatty acid synthase): 40, 13
- glycolysis II (from fructose 6-phosphate): 39, 17
- BIFIDOSHUNT2: 38, 22
- androstenedione degradation: 38, 8
- androstenedione degradation II (anaerobic): 38, 8
- pyrimidine deoxyribonucleotides de novo biosynthesis II: 37, 11
- Bifidobacterium shunt: 37, 22
- glycolysis IV (plant cytosol): 37, 19
- pyruvate fermentation to hexanol (engineered): 37, 10
- pyruvate fermentation to isobutanol (engineered): 36, 16
- pyrimidine deoxyribonucleotides biosynthesis from CTP: 35, 73
- long chain fatty acid ester synthesis (engineered): 34, 8
- CDP-diacylglycerol biosynthesis III: 34, 3
- oleate biosynthesis III (cyanobacteria): 34, 3
- L-glutamate degradation V (via hydroxyglutarate): 33, 14
- pyruvate fermentation to butanol I: 33, 13
- formaldehyde assimilation II (assimilatory RuMP Cycle): 33, 10
- long-chain fatty acid activation: 33, 2
- wax esters biosynthesis II: 33, 2
- cardiolipin biosynthesis III: 33, 2
- cardiolipin biosynthesis I: 33, 2
- phosphatidylethanolamine biosynthesis I: 32, 2
- UTP and CTP dephosphorylation I: 31, 69
- tunicamycin biosynthesis: 30, 8
- inosine 5'-phosphate degradation: 30, 14
- adenosine nucleotides degradation II: 30, 14
- reductive TCA cycle I: 30, 17
- melibiose degradation: 30, 1
- guanosine nucleotides degradation III: 29, 14
- TCA cycle I (prokaryotic): 29, 20
- 4-oxopentanoate degradation: 29, 10
- TCA cycle VII (acetate-producers): 28, 18
- 1,3-propanediol biosynthesis (engineered): 28, 8
- L-isoleucine degradation I: 28, 8
- pentachlorophenol degradation: 28, 10
- pyruvate fermentation to butanoate: 27, 8
- methylaspartate cycle: 27, 21
- TCA cycle IV (2-oxoglutarate decarboxylase): 27, 26
- partial TCA cycle (obligate autotrophs): 27, 18
- TCA cycle VI (Helicobacter): 27, 17
- testosterone and androsterone degradation to androstendione: 27, 2
- pyruvate fermentation to butanol II (engineered): 26, 11
- TCA cycle V (2-oxoglutarate synthase): 26, 19
- methylglyoxal degradation III: 26, 3
- glutaryl-CoA degradation: 25, 9
- 3-methylbutanol biosynthesis (engineered): 25, 10
- PWY-8427: 25, 6
- peptidoglycan recycling I: 24, 9
- glycogen degradation I: 24, 9
- limonene degradation IV (anaerobic): 24, 10
- Calvin-Benson-Bassham cycle: 24, 13
- L-isoleucine biosynthesis I (from threonine): 23, 15
- gluconeogenesis I: 23, 18
- hypotaurine degradation: 23, 9
- glucose and glucose-1-phosphate degradation: 23, 7
- butanol and isobutanol biosynthesis (engineered): 22, 13
- Entner-Doudoroff pathway III (semi-phosphorylative): 22, 9
- ethanolamine utilization: 22, 14
- pyruvate fermentation to ethanol III: 22, 7
- reductive TCA cycle II: 22, 18
- pyrimidine ribonucleosides salvage I: 22, 2
- sitosterol degradation to androstenedione: 22, 5
- bacterial bioluminescence: 22, 5
- L-isoleucine biosynthesis III: 21, 12
- L-valine biosynthesis: 21, 12
- adenosine deoxyribonucleotides de novo biosynthesis II: 21, 6
- guanosine deoxyribonucleotides de novo biosynthesis II: 21, 6
- pyruvate fermentation to ethanol I: 21, 9
- acetylene degradation: 21, 12
- (R)- and (S)-3-hydroxybutanoate biosynthesis (engineered): 21, 8
- 2-methylpropene degradation: 21, 8
- methyl tert-butyl ether degradation: 21, 8
- glycogen degradation II: 21, 8
- FOLATE-SYN-GS1: 21, 15
- L-valine degradation II: 21, 6
- aerobic respiration I (cytochrome c): 20, 26
- adenine and adenosine salvage III: 20, 8
- L-methionine biosynthesis I: 20, 6
- tRNA charging: 20, 23
- L-isoleucine biosynthesis IV: 19, 14
- guanosine ribonucleotides de novo biosynthesis: 19, 4
- guanine and guanosine salvage II: 19, 6
- purine nucleobases degradation II (anaerobic): 19, 18
- ethanol degradation I: 19, 7
- (S)-propane-1,2-diol degradation: 19, 9
- ethylbenzene degradation (anaerobic): 19, 5
- 4-ethylphenol degradation (anaerobic): 19, 5
- L-valine degradation I: 19, 16
- phenylethylamine degradation I: 19, 10
- TYR-DEG-4HPAC: 19, 10
- pyruvate fermentation to ethanol II: 18, 11
- guanine and guanosine salvage: 18, 7
- pentose phosphate pathway (non-oxidative branch) II: 18, 6
- L-tryptophan degradation VI (via tryptamine): 18, 2
- NAD salvage pathway III (to nicotinamide riboside): 17, 8
- UTP and CTP de novo biosynthesis: 17, 4
- guanosine deoxyribonucleotides de novo biosynthesis I: 17, 5
- adenosine deoxyribonucleotides de novo biosynthesis: 17, 5
- (S)-lactate fermentation to propanoate, acetate and hydrogen: 17, 24
- TCA cycle VIII (Chlamydia): 17, 15
- muropeptide degradation: 17, 3
- 1,4-dichlorobenzene degradation: 17, 10
- palmitoleate biosynthesis III (cyanobacteria): 17, 1
- L-isoleucine biosynthesis II: 16, 14
- ppGpp biosynthesis: 16, 6
- purine deoxyribonucleosides salvage: 16, 4
- glycogen biosynthesis III (from alpha-maltose 1-phosphate): 16, 5
- purine ribonucleosides degradation: 16, 7
- PWY-8440: 16, 9
- naphthalene degradation (aerobic): 16, 9
- alpha-tomatine degradation: 15, 1
- pyrimidine deoxyribonucleotides dephosphorylation: 15, 5
- pyrimidine deoxyribonucleotide phosphorylation: 15, 4
- adenine and adenosine salvage I: 15, 7
- incomplete reductive TCA cycle: 15, 13
- propanoyl-CoA degradation II: 15, 6
- starch biosynthesis: 15, 7
- N10-formyl-tetrahydrofolate biosynthesis: 15, 11
- adenine and adenosine salvage V: 15, 6
- NADH to cytochrome bd oxidase electron transfer I: 15, 23
- peptidoglycan recycling II: 14, 3
- Fe(II) oxidation: 14, 20
- EXC-STARCH-N27: 14, 69
- CMP phosphorylation: 14, 3
- PEPTIDOGLYCANSYN-PWY2: 14, 12
- D-galactose degradation I (Leloir pathway): 14, 6
- beta-alanine biosynthesis II: 14, 8
- ubiquinol-8 biosynthesis (eukaryotic): 14, 4
- NAD phosphorylation and dephosphorylation: 13, 9
- 2-oxoglutarate decarboxylation to succinyl-CoA: 13, 8
- pyridoxal 5'-phosphate biosynthesis I: 13, 9
- sucrose degradation II (sucrose synthase): 13, 7
- glyoxylate cycle: 13, 8
- L-phenylalanine degradation VI (Stickland reaction): 13, 4
- sucrose degradation IV (sucrose phosphorylase): 13, 6
- pentose phosphate pathway (non-oxidative branch): 13, 6
- LNT-DEGRADATION: 13, 13
- methylerythritol phosphate pathway I: 13, 8
- methylerythritol phosphate pathway II: 13, 8
- xanthine and xanthosine salvage: 13, 7
- purine deoxyribonucleosides degradation I: 13, 5
- 3,5-dichlorocatechol degradation: 13, 9
- 4-chlorocatechol degradation: 13, 9
- 3-chlorocatechol degradation I (ortho): 13, 9
- 4,5-dichlorocatechol degradation: 13, 9
- 3,4,6-trichlorocatechol degradation: 13, 9
- 3-chlorocatechol degradation II (ortho): 13, 9
- glycerol-3-phosphate to fumarate electron transfer: 13, 10
- NADH to cytochrome bo oxidase electron transfer I: 13, 19
- 2-oxoisovalerate decarboxylation to isobutanoyl-CoA: 12, 8
- UMP biosynthesis I: 12, 11
- formaldehyde assimilation I (serine pathway): 12, 12
- PWY-8086-GS: 12, 16
- L-tyrosine degradation V (Stickland reaction): 12, 4
- PWY-8017-2: 12, 4
- glycerophosphodiester degradation: 12, 5
- salinosporamide A biosynthesis: 12, 6
- fluoroacetate and fluorothreonine biosynthesis: 12, 11
- pyrimidine deoxyribonucleosides degradation: 12, 6
- ubiquinol-7 biosynthesis (prokaryotic): 12, 3
- ubiquinol-9 biosynthesis (prokaryotic): 12, 3
- ubiquinol-10 biosynthesis (prokaryotic): 12, 3
- ubiquinol-8 biosynthesis (prokaryotic): 12, 3
- fatty acid biosynthesis initiation I: 12, 9
- pyruvate decarboxylation to acetyl CoA: 11, 13
- pyrimidine deoxyribonucleosides salvage: 11, 3
- gallate degradation III (anaerobic): 11, 10
- L-arginine biosynthesis III (via N-acetyl-L-citrulline): 11, 14
- sucrose degradation III (sucrose invertase): 11, 4
- uracil degradation I (reductive): 11, 6
- thymine degradation: 11, 6
- folate transformations I: 11, 7
- D-galacturonate degradation I: 11, 7
- L-histidine biosynthesis: 11, 8
- L-leucine degradation I: 11, 5
- L-ascorbate biosynthesis VI (engineered pathway): 11, 2
- flavin biosynthesis I (bacteria and plants): 10, 8
- S-adenosyl-L-methionine salvage I: 10, 5
- PWY-6151-GS: 10, 5
- SO4ASSIM-PWY2: 10, 7
- adenine salvage: 10, 4
- glycine cleavage: 10, 8
- 2-hydroxypenta-2,4-dienoate degradation: 10, 6
- reductive glycine pathway of autotrophic CO2 fixation: 10, 6
- L-arginine biosynthesis II (acetyl cycle): 10, 15
- UDP-N-acetylmuramoyl-pentapeptide biosynthesis II (lysine-containing): 10, 10
- UDP-N-acetylmuramoyl-pentapeptide biosynthesis I (meso-diaminopimelate containing): 10, 10
- pyruvate fermentation to propanoate I: 10, 13
- L-lysine biosynthesis I: 10, 13
- PWY-8187: 10, 6
- acrylate degradation: 10, 6
- glucosylglycerol biosynthesis: 10, 5
- tetrahydrofolate biosynthesis: 10, 7
- glycogen biosynthesis I (from ADP-D-Glucose): 10, 5
- dTDP-L-rhamnose biosynthesis: 10, 8
- L-leucine biosynthesis: 10, 6
- pentose phosphate pathway (partial): 10, 3
- L-threonine degradation III (to methylglyoxal): 10, 3
- glucose degradation (oxidative): 10, 2
- 3-phenylpropanoate and 3-(3-hydroxyphenyl)propanoate degradation to 2-hydroxypentadienoate: 10, 7
- cinnamate and 3-hydroxycinnamate degradation to 2-hydroxypentadienoate: 10, 7
- peptidoglycan maturation (meso-diaminopimelate containing): 10, 4
- 3-hydroxypropanoate cycle: 9, 17
- pyridoxal 5'-phosphate salvage I: 9, 5
- L-proline biosynthesis I: 9, 4
- 4-aminobutanoate degradation V: 9, 7
- L-glutamate degradation XI (reductive Stickland reaction): 9, 6
- UMP biosynthesis II: 9, 11
- UDP-N-acetyl-D-glucosamine biosynthesis I: 9, 4
- L-lysine degradation X: 9, 20
- L-tryptophan degradation IV (via indole-3-lactate): 9, 3
- photorespiration II: 9, 11
- trehalose biosynthesis I: 9, 2
- inosine-5'-phosphate biosynthesis I: 9, 5
- di-trans,poly-cis-undecaprenyl phosphate biosynthesis: 9, 3
- nitrate reduction X (dissimilatory, periplasmic): 9, 6
- MQL6-NADH-OXIDO: 9, 14
- pyruvate fermentation to (R)-acetoin I: 8, 7
- pyruvate fermentation to (S)-acetoin: 8, 7
- chitin degradation II (Vibrio): 8, 1
- chitin degradation III (Serratia): 8, 1
- NAD salvage pathway I (PNC VI cycle): 8, 10
- NAD phosphorylation and transhydrogenation: 8, 3
- glyoxylate assimilation: 8, 16
- NAD de novo biosynthesis I (from aspartate): 8, 8
- lactate fermentation to acetate, CO2 and hydrogen (Desulfovibrionales): 8, 12
- L-arginine degradation I (arginase pathway): 8, 9
- L-proline degradation I: 8, 8
- UMP biosynthesis III: 8, 10
- GDP-glucose biosynthesis: 8, 4
- purine nucleobases degradation I (anaerobic): 8, 11
- L-glutamate degradation II: 8, 4
- sulfolactate degradation III: 8, 3
- 2-methylcitrate cycle I: 8, 7
- 6-hydroxymethyl-dihydropterin diphosphate biosynthesis I: 8, 3
- L-lysine biosynthesis VI: 8, 8
- L-lysine degradation I: 8, 19
- crotonyl-CoA/ethylmalonyl-CoA/hydroxybutyryl-CoA cycle (engineered): 8, 3
- UDP-N-acetylmuramoyl-pentapeptide biosynthesis III (meso-diaminopimelate containing): 8, 7
- L-arginine degradation VI (arginase 2 pathway): 8, 4
- TRPSYN-PWY2: 8, 7
- GDP-mannose biosynthesis: 8, 4
- formaldehyde oxidation I: 8, 3
- glycerol degradation I: 8, 5
- 4-deoxy-L-threo-hex-4-enopyranuronate degradation: 8, 6
- succinate fermentation to butanoate: 8, 7
- 1,3-dimethylbenzene degradation to 3-methylbenzoate: 8, 9
- 1,4-dimethylbenzene degradation to 4-methylbenzoate: 8, 9
- 3-chlorotoluene degradation II: 8, 9
- toluene degradation to benzoate: 8, 9
- beta-D-glucuronide and D-glucuronate degradation: 8, 2
- 2-carboxy-1,4-naphthoquinol biosynthesis: 8, 7
- 4-chloronitrobenzene degradation: 8, 8
- nitrate reduction IX (dissimilatory): 8, 12
- succinate to cytochrome bd oxidase electron transfer: 8, 10
- (aminomethyl)phosphonate degradation: 7, 5
- glyphosate degradation III: 7, 5
- pyruvate fermentation to (R)-acetoin II: 7, 6
- succinate to chytochrome c oxidase via cytochrome c6: 7, 7
- succinate to cytochrome c oxidase via plastocyanin: 7, 7
- UTP and CTP dephosphorylation II: 7, 66
- 5'-deoxyadenosine degradation II: 7, 2
- L-isoleucine biosynthesis V: 7, 3
- ethylene biosynthesis II (microbes): 7, 7
- trehalose degradation IV: 7, 4
- D-xylose degradation I: 7, 2
- L-aspartate degradation I: 7, 2
- L-aspartate biosynthesis: 7, 2
- (R)-cysteate degradation: 7, 2
- 2-methylcitrate cycle II: 7, 6
- 6-hydroxymethyl-dihydropterin diphosphate biosynthesis IV (Plasmodium): 7, 2
- L-lysine biosynthesis II: 7, 7
- D-xylose degradation IV: 7, 7
- THRBIOSYN-GS: 7, 5
- PWY1ZNC-1: 7, 5
- L-ascorbate degradation II (bacterial, aerobic): 7, 8
- L-tryptophan biosynthesis: 7, 7
- ethylene glycol biosynthesis (engineered): 7, 6
- chitin derivatives degradation: 7, 5
- 1,5-anhydrofructose degradation: 7, 4
- S-(6-hydroxy-4-methylhexan-4-yl)-L-cysteinylglycine degradation: 7, 3
- folate polyglutamylation: 7, 2
- LWP-GS: 7, 5
- D-fructuronate degradation: 7, 8
- N-acetyl-D-galactosamine degradation: 7, 10
- myo-inositol biosynthesis: 7, 1
- phosphopantothenate biosynthesis I: 7, 4
- mandelate degradation I: 7, 9
- D-phenylglycine degradation: 7, 9
- D-arabinose degradation I: 7, 11
- L-arabinose degradation I: 7, 5
- D-glucarate degradation I: 7, 8
- L-rhamnose degradation I: 7, 3
- N-acetylneuraminate and N-acetylmannosamine degradation I: 7, 3
- 3,8-divinyl-chlorophyllide a biosynthesis I (aerobic, light-dependent): 7, 3
- heme b biosynthesis I (aerobic): 7, 3
- 3,8-divinyl-chlorophyllide a biosynthesis III (aerobic, light independent): 7, 3
- adenosylcobinamide-GDP salvage from cobinamide I: 7, 2
- THIAZOLE-SYN-GS1: 7, 8
- BAI-PWY: 7, 2
- glycerol-3-phosphate to cytochrome bo oxidase electron transfer: 7, 4
- glycerol-3-phosphate to hydrogen peroxide electron transport: 7, 4
- trehalose degradation II (cytosolic): 6, 4
- glycolate and glyoxylate degradation I: 6, 10
- tetrapyrrole biosynthesis I (from glutamate): 6, 6
- NAD salvage pathway II (PNC IV cycle): 6, 9
- PWY-8148: 6, 1
- adenine and adenosine salvage II: 6, 6
- autoinducer AI-2 biosynthesis I: 6, 2
- autoinducer AI-2 biosynthesis II (Vibrio): 6, 2
- glycine betaine degradation I: 6, 5
- 2'-deoxy-alpha-D-ribose 1-phosphate degradation: 6, 6
- ethylmalonyl-CoA pathway: 6, 7
- pyruvate fermentation to acetone: 6, 7
- isopropanol biosynthesis (engineered): 6, 7
- L-arginine biosynthesis IV (archaebacteria): 6, 10
- L-ornithine biosynthesis I: 6, 6
- UDP-alpha-D-glucose biosynthesis I: 6, 4
- erythro-tetrahydrobiopterin biosynthesis I: 6, 2
- threo-tetrahydrobiopterin biosynthesis: 6, 2
- L-lysine biosynthesis III: 6, 6
- L-cysteine biosynthesis I: 6, 4
- S-methyl-5-thio-alpha-D-ribose 1-phosphate degradation III: 6, 4
- L-phenylalanine biosynthesis I: 6, 4
- L-cysteine biosynthesis III (from L-homocysteine): 6, 3
- benzene degradation: 6, 1
- toluene degradation to 2-hydroxypentadienoate (via toluene-cis-diol): 6, 1
- pentose phosphate pathway (oxidative branch) I: 6, 3
- 1,2-propanediol biosynthesis from lactate (engineered): 6, 3
- streptomycin biosynthesis: 6, 3
- 3,6-anhydro-alpha-L-galactopyranose degradation: 6, 5
- biotin-carboxyl carrier protein assembly: 6, 4
- IMPSYN-HIGH-HCO3: 6, 4
- lactose degradation III: 6, 2
- N-acetylneuraminate and N-acetylmannosamine degradation II: 6, 2
- ethylene glycol degradation: 6, 12
- sorbitol biosynthesis II: 6, 1
- 2-deoxy-D-glucose 6-phosphate degradation: 6, 3
- chorismate biosynthesis from 3-dehydroquinate: 6, 6
- D-galactarate degradation I: 6, 8
- toluene degradation II (aerobic) (via 4-methylcatechol): 6, 1
- biphenyl degradation: 6, 2
- 2,5-xylenol and 3,5-xylenol degradation: 6, 10
- trehalose biosynthesis II: 6, 1
- trehalose biosynthesis III: 6, 1
- adenosylcobalamin biosynthesis from adenosylcobinamide-GDP I: 6, 3
- adeninyl adenosylcobamide biosynthesis from adenosylcobinamide-GDP: 6, 3
- 2-methyladeninyl adenosylcobamide biosynthesis from adenosylcobinamide-GDP: 6, 3
- 5-methoxy-6-methylbenzimidazolyl adenosylcobamide biosynthesis from adenosylcobinamide-GDP: 6, 3
- 5-methoxybenzimidazolyl adenosylcobamide biosynthesis from adenosylcobinamide-GDP: 6, 3
- 5-methylbenzimidazolyl adenosylcobamide biosynthesis from adenosylcobinamide-GDP: 6, 3
- 5-hydroxybenzimidazolyl adenosylcobamide biosynthesis from adenosylcobinamide-GDP: 6, 3
- benzimidazolyl adenosylcobamide biosynthesis from adenosylcobinamide-GDP: 6, 3
- lipid IVA biosynthesis: 6, 6
- lipid IVA biosynthesis (Vibrio cholerae serogroup O1 El Tor): 6, 6
- lipid IVA biosynthesis (P. putida): 6, 6
- lipid IVA biosynthesis (P. gingivalis): 6, 6
- lipid IVA biosynthesis (generic): 6, 6
- lipid IVA biosynthesis (H. pylori): 6, 6
- thiazole component of thiamine diphosphate biosynthesis II: 6, 7
- thiazole component of thiamine diphosphate biosynthesis I: 6, 8
- acyl-[acyl-carrier protein] thioesterase pathway: 6, 2
- palmitoleate biosynthesis II (plants and bacteria): 6, 2
- mycobacterial sulfolipid biosynthesis: 6, 2
- succinate to cytochrome bo oxidase electron transfer: 6, 6
- NADH to fumarate electron transfer: 6, 6
- hydrogen to fumarate electron transfer: 6, 6
- succinate to plastoquinol oxidase: 6, 6
- trehalose degradation VI (periplasmic): 5, 3
- poly(ribitol phosphate) wall teichoic acid biosynthesis I (B. subtilis): 5, 67
- poly(ribitol phosphate) wall teichoic acid biosynthesis II (S. aureus): 5, 67
- poly(3-O-beta-D-glucopyranosyl-N-acetylgalactosamine 1-phosphate) wall teichoic acid biosynthesis: 5, 67
- poly(glycerol phosphate) wall teichoic acid biosynthesis: 5, 67
- glutathione-peroxide redox reactions: 5, 2
- phosphate acquisition: 5, 6
- adenosine ribonucleotides de novo biosynthesis: 5, 3
- coenzyme A biosynthesis I (prokaryotic): 5, 3
- cyanate degradation: 5, 8
- NAD de novo biosynthesis IV (anaerobic): 5, 5
- NAD de novo biosynthesis III: 5, 5
- reductive monocarboxylic acid cycle: 5, 2
- glycine betaine degradation III: 5, 4
- L-lysine fermentation to acetate and butanoate: 5, 12
- PWY-8425: 5, 5
- ammonia assimilation cycle III: 5, 7
- trehalose degradation I (low osmolarity): 5, 3
- L-arginine degradation II (AST pathway): 5, 8
- tetrahydromonapterin biosynthesis: 5, 1
- preQ0 biosynthesis: 5, 1
- toxoflavin biosynthesis: 5, 4
- L-lysine degradation V: 5, 4
- L-serine biosynthesis I: 5, 3
- S-methyl-5-thio-alpha-D-ribose 1-phosphate degradation II: 5, 3
- L-lysine biosynthesis V: 5, 3
- 4-aminobutanoate degradation III: 5, 9
- D-sorbitol degradation I: 5, 3
- nitrate reduction I (denitrification): 5, 10
- nitrate reduction VII (denitrification): 5, 10
- putrescine degradation I: 5, 10
- acrylate degradation II: 5, 7
- CDP-6-deoxy-D-gulose biosynthesis: 5, 2
- pyrimidine ribonucleosides salvage III: 5, 4
- diethylphosphate degradation: 5, 6
- Entner-Doudoroff shunt: 5, 3
- D-galactosamine and N-acetyl-D-galactosamine degradation: 5, 9
- 5-aminoimidazole ribonucleotide biosynthesis I: 5, 4
- pyrimidine ribonucleosides salvage II: 5, 4
- PHLOROGLUCINOL-DEG-PWY: 5, 4
- 5'-deoxyadenosine degradation I: 5, 2
- 4-nitrotoluene degradation I: 5, 8
- p-cymene degradation to p-cumate: 5, 8
- (-)-dehydrodiconiferyl alcohol degradation: 5, 8
- pectin degradation II: 5, 2
- L-idonate degradation: 5, 3
- tetrahydropteridine recycling: 5, 1
- quinate degradation II: 5, 3
- pyrimidine ribonucleosides degradation: 5, 3
- allantoin degradation to ureidoglycolate II (ammonia producing): 5, 2
- m-cresol degradation: 5, 8
- siroheme biosynthesis: 5, 1
- 4-nitrophenol degradation I: 5, 9
- pinoresinol degradation: 5, 8
- cob(II)yrinate a,c-diamide biosynthesis II (late cobalt incorporation): 5, 2
- thiamine salvage IV (yeast): 5, 3
- fatty acid beta-oxidation III (unsaturated, odd number): 5, 2
- lipid IVA biosynthesis (2,3-diamino-2,3-dideoxy-D-glucopyranose-containing): 5, 5
- ADP-L-glycero-beta-D-manno-heptose biosynthesis: 5, 5
- adenosylcobinamide-GDP biosynthesis from cobyrinate a,c-diamide: 5, 2
- adenosylcobinamideGDP salvage from cobinamide II: 5, 2
- nitrate reduction IV (dissimilatory): 5, 3
- menaquinol-7 biosynthesis: 5, 2
- menaquinol-10 biosynthesis: 5, 2
- menaquinol-11 biosynthesis: 5, 2
- menaquinol-12 biosynthesis: 5, 2
- menaquinol-13 biosynthesis: 5, 2
- bile acid 7alpha-dehydroxylation: 5, 2
- bile acid 7beta-dehydroxylation: 5, 2
- mycobactin biosynthesis: 5, 5
- hydrogen production III: 5, 11
- hydrogen production VI: 5, 11
- hydrogen production VIII: 5, 11
- cyclopropane fatty acid (CFA) biosynthesis: 5, 1
- superoxide radicals degradation: 4, 3
- PWY2: 4, 1
- choline degradation II: 4, 1
- PWY1: 4, 2
- NAD salvage pathway IV (from nicotinamide riboside): 4, 2
- NAD biosynthesis from 2-amino-3-carboxymuconate semialdehyde: 4, 4
- urea cycle: 4, 5
- ARGDEGRAD-PWY2: 4, 5
- S-adenosyl-L-methionine cycle II: 4, 3
- spermidine biosynthesis I: 4, 2
- L-carnitine degradation III: 4, 11
- L-threonine degradation I: 4, 7
- L-threonine degradation IV: 4, 4
- cis-genanyl-CoA degradation: 4, 2
- mevalonate pathway II (archaea): 4, 6
- isoprene biosynthesis II (engineered): 4, 6
- mevalonate pathway I: 4, 6
- ammonia assimilation cycle II: 4, 2
- L-aspartate degradation II (aerobic): 4, 3
- L-aspartate degradation III (anaerobic): 4, 3
- L-asparagine biosynthesis III (tRNA-dependent): 4, 7
- PWY-8189: 4, 1
- D-glucarate degradation II: 4, 11
- mycolyl-arabinogalactan-peptidoglycan complex biosynthesis: 4, 2
- Salmonella enterica serotype O:54 O antigen biosynthesis: 4, 2
- Escherichia coli serotype O:85/Salmonella enterica serotype O:17 O antigen biosynthesis: 4, 2
- Escherichia coli serotype O:1B/Salmonella enterica serotype O:42 O antigen biosynthesis: 4, 2
- 6-hydroxymethyl-dihydropterin diphosphate biosynthesis III (Chlamydia): 4, 3
- itaconate degradation: 4, 2
- oxalate degradation III: 4, 3
- L-homoserine biosynthesis: 4, 3
- sulfate activation for sulfonation: 4, 3
- formaldehyde oxidation II (glutathione-dependent): 4, 3
- assimilatory sulfate reduction III: 4, 4
- L-cysteine biosynthesis VII (from S-sulfo-L-cysteine): 4, 1
- L-methionine degradation II: 4, 1
- dimethyl sulfide biosynthesis from methionine: 4, 1
- L-phenylalanine degradation II (anaerobic): 4, 10
- L-tyrosine biosynthesis I: 4, 4
- myo-inositol degradation I: 4, 2
- coenzyme B biosynthesis: 4, 1
- erythritol biosynthesis I: 4, 2
- N-acetylglucosamine degradation I: 4, 2
- sucrose biosynthesis III: 4, 1
- ammonia oxidation II (anaerobic): 4, 2
- nitrite-dependent anaerobic methane oxidation: 4, 2
- GDP-L-fucose biosynthesis I (from GDP-D-mannose): 4, 2
- sedoheptulose bisphosphate bypass: 4, 1
- galactitol degradation: 4, 8
- 5-aminoimidazole ribonucleotide biosynthesis II: 4, 3
- L-alanine biosynthesis I: 4, 2
- L-valine degradation III (oxidative Stickland reaction): 4, 1
- PWY-8184: 4, 1
- L-leucine degradation V (oxidative Stickland reaction): 4, 1
- bisabolene biosynthesis (engineered): 4, 2
- tetrahydromethanopterin biosynthesis: 4, 3
- D-arabinose degradation II: 4, 2
- CMP-3-deoxy-D-manno-octulosonate biosynthesis: 4, 5
- maltose degradation: 4, 2
- tetrahydrofolate biosynthesis II: 4, 2
- L-lactaldehyde degradation (anaerobic): 4, 4
- FUCDEGRA-NP: 4, 4
- quinate degradation I: 4, 2
- L-lyxose degradation: 4, 6
- glycine betaine biosynthesis I (Gram-negative bacteria): 4, 9
- choline degradation I: 4, 9
- dibenzofuran degradation: 4, 1
- 2-hydroxybiphenyl degradation: 4, 1
- 2,2'-dihydroxybiphenyl degradation: 4, 1
- trehalose degradation III: 4, 2
- kojibiose degradation: 4, 2
- ursodeoxycholate biosynthesis (bacteria): 4, 1
- PWY-8254: 4, 1
- 4-nitrophenol degradation II: 4, 9
- 2,4,5-trichlorophenoxyacetate degradation: 4, 9
- 4-hydroxyacetophenone degradation: 4, 8